De Novo Triacylglycerol Biosynthesis TG(24:1(15Z)/18:3(6Z,9Z,12Z)/18:4(6Z,9Z,12Z,15Z)) (SMP0023993, PW024868)

Organism: Homo sapiens
Category: Metabolite Pathway / Metabolic

Description:
A triglyceride (TG, triacylglycerol, TAG, or triacylglyceride) is an ester derived from glycerol and three fatty acids. Triglycerides are the main constituents of body fat in humans and other animals, as well as vegetable fat. They are also present in the blood to enable the bidirectional transference of adipose fat and blood glucose from the liver, and are a major component of human skin oils. (Wikipedia) De novo biosynthesis of triglycerides is also known as the phosphatidic acid pathway, and it is mainly associated with the liver and adipose tissue. All membrane-localized enzymes are coloured dark green in the image. First, dihydroxyacetone phosphate (or glycerone phosphate) from glycolysis is used by the cytosolic enzyme glycerol-3-phosphate dehydrogenase [NAD(+)] to synthesize sn-glycerol 3-phosphate. Second, the mitochondrial outer membrane enzyme glycerol-3-phosphate acyltransferase esterifies an acyl-group to the sn-1 position of sn-glycerol 3-phosphate to form 1-acyl-sn-glycerol 3-phosphate (lysophosphatidic acid or LPA). The next three steps are localized to the endoplasmic reticulum membrane. The enzyme 1-acyl-sn-glycerol-3-phosphate acyltransferase converts LPA into phosphatidic acid (1,2-diacyl-sn-glycerol 3-phosphate) by esterifying an acyl-group to the sn-2 position of the glycerol backbone. Next, magnesium-dependent phosphatidate phosphatase catalyzes the conversion of phosphatidic acid into diacylglycerol. Last, the enzyme diacylglycerol O-acyltransferase synthesizes triacylglycerol from diacylglycerol and a fatty acyl-CoA.

Proteins:
Glycerol-3-phosphate acyltransferase 1, mitochondrial (GPAM, Q9HCL2); Glycerol-3-phosphate dehydrogenase [NAD(+)], cytoplasmic (GPD1, P21695); 1-acyl-sn-glycerol-3-phosphate acyltransferase alpha (AGPAT1, Q99943); Diacylglycerol O-acyltransferase 1 (DGAT1, O75907); Phosphatidate phosphatase LPIN1 (LPIN1, Q14693)

Metabolites:
Coenzyme A; DG(24:1(15Z)/18:3(6Z,9Z,12Z)/0:0); Dihydroxyacetone phosphate; Glycerol 3-phosphate; Hydrogen Ion; LPA(24:1(15Z)/0:0); NAD; NADH; Nervonoyl-CoA; PA(24:1(15Z)/18:3(6Z,9Z,12Z)); Phosphate; Stearidonoyl-CoA; TG(24:1(15Z)/18:3(6Z,9Z,12Z)/18:4(6Z,9Z,12Z,15Z)); Water; gamma-Linolenoyl-CoA

Reactions and transport:
1. NADH + Dihydroxyacetone phosphate + Hydrogen Ion => NAD + Glycerol 3-phosphate; catalysed by Glycerol-3-phosphate dehydrogenase [NAD(+)], cytoplasmic (GPD1)
2. Nervonoyl-CoA + Glycerol 3-phosphate => Coenzyme A + LPA(24:1(15Z)/0:0); catalysed by Glycerol-3-phosphate acyltransferase 1, mitochondrial (GPAM)
3. gamma-Linolenoyl-CoA + LPA(24:1(15Z)/0:0) => Coenzyme A + PA(24:1(15Z)/18:3(6Z,9Z,12Z)); catalysed by 1-acyl-sn-glycerol-3-phosphate acyltransferase alpha (AGPAT1)
4. PA(24:1(15Z)/18:3(6Z,9Z,12Z)) + Water => DG(24:1(15Z)/18:3(6Z,9Z,12Z)/0:0) + Phosphate; catalysed by Phosphatidate phosphatase LPIN1 (LPIN1)
5. DG(24:1(15Z)/18:3(6Z,9Z,12Z)/0:0) + Stearidonoyl-CoA => Coenzyme A + TG(24:1(15Z)/18:3(6Z,9Z,12Z)/18:4(6Z,9Z,12Z,15Z)); catalysed by Diacylglycerol O-acyltransferase 1 (DGAT1)

Linked pathways:
Glycolysis via Dihydroxyacetone phosphate

References:
PMID 18238778, PMID 21873652, PMID 16214399, PMID 8944226, PMID 24549054, PMID 7772607, PMID 14702039, PMID 17974005